GCA_000165735.1 (dienerlab/2026_strain_course): L-arginine biosynthesis III (via N-acetyl-L-citrulline)
Organism: an organism or community that the file does not name
5 reactions and 4 genes.

1. hydrogen-carbonate:L-glutamine amido-ligase (ADP-forming, carbamate-phosphorylating) (rxn00414_c0), EC 6.3.5.5
   H2O + 2 ATP + L-Glutamine + H2CO3 => Phosphate + 2 H+ + 2 ADP + Carbamoylphosphate + L-Glutamate  (cytosol)
   Genes: GL538184_1_22 and GL538184_1_23

2. Acetyl-CoA:L-glutamate N-acetyltransferase (rxn00192_c0), EC 2.3.1.1
   Acetyl-CoA + L-Glutamate => H+ + CoA + N-Acetyl-L-glutamate  (cytosol)
   Genes: GL538191_1_21

3. L-Citrulline:L-aspartate ligase (AMP-forming) (rxn01434_c0), EC 6.3.4.5
   ATP + L-Aspartate + Citrulline => PPi + 2 H+ + AMP + L-Argininosuccinate  (cytosol)
   Genes: GL538191_1_22

4. 2-(Nomega-L-arginino)succinate arginine-lyase (fumarate-forming) (rxn00802_c0), EC 4.3.2.1
   L-Argininosuccinate <=> Fumarate + L-Arginine  (cytosol)
   Genes: GL538191_1_21

5. rxn07456 (rxn07456_c0), EC 6.3.5.5
   2 ATP + NH3 + H2CO3 => Phosphate + 2 H+ + 2 ADP + Carbamoylphosphate  (cytosol)
   Genes: GL538184_1_22 and GL538184_1_23

Genes: GL538191_1_21, GL538184_1_22, GL538184_1_23, GL538191_1_22